One subsystem of iCN718 strain model 470.1375, a genome-scale metabolic model of Acinetobacter baumannii strain 470.1375: 18 reactions and 16 genes.

1. L-aspartate oxidase, EC 1.5.99
   L-Aspartate + Fumarate => H+ + Iminoaspartate + Succinate  (cytosol)
   Genes: ABAYE0935

2. Quinolinate synthase, EC 2.5.1.72
   Dihydroxyacetone phosphate + Iminoaspartate => 2 H2O + Phosphate + Quinolinate  (cytosol)
   Genes: ABAYE3104

3. Nicotinate-nucleotide diphosphorylase (carboxylating), EC 2.4.2.19
   2 H+ + 5-Phospho-alpha-D-ribose 1-diphosphate + Quinolinate => CO2 + Nicotinate D-ribonucleotide + Diphosphate  (cytosol)
   Genes: ABAYE3823

4. 5'-nucleotidase, EC 3.1.3.-, 3.1.3.5
   H2O + Nicotinate D-ribonucleotide => Nicotinate D-ribonucleoside + Phosphate  (cytosol)
   Genes: ABAYE1047 or ABAYE1886

5. NAPRTase (rev), EC 2.4.2.11
   Nicotinate D-ribonucleotide + Diphosphate => H+ + Nicotinate + 5-Phospho-alpha-D-ribose 1-diphosphate  (cytosol)
   Genes: ABAYE0102

6. Nicotinate-nucleotide adenylyltransferase, EC 2.7.7.1, 2.7.7.18
   ATP C10H12N5O13P3 + H+ + Nicotinate D-ribonucleotide => Deamino-NAD+ + Diphosphate  (cytosol)
   Genes: ABAYE0916 or ABAYE0916

7. Nicotinate-mononucleotide adenylyltransferase, EC 6.3.5.1
   ATP C10H12N5O13P3 + Deamino-NAD+ + L-Glutamine + H2O => AMP C10H12N5O7P + L-Glutamate + H+ + NAD+ + Diphosphate  (cytosol)
   Genes: ABAYE2955

8. Deamino-NAD+ nucleotidohydrolase, EC 3.6.1.22, 3.6.1.9
   Deamino-NAD+ + H2O <=> AMP C10H12N5O7P + 2 H+ + Nicotinate D-ribonucleotide  (cytosol)
   Genes: ABAYE2666

9. L-aspartate oxidase, EC 1.4.1.21
   L-Aspartate + NAD+ <=> 2 H+ + Iminoaspartate + NADH  (cytosol)
   Genes: ABAYE2838

10. L-aspartate oxidase, EC 1.4.1.21
   L-Aspartate + NADP+ <=> 2 H+ + Iminoaspartate + NADPH  (cytosol)
   Genes: ABAYE2838

11. L-aspartate oxidase, EC 1.4.3.16
   L-Aspartate + O2 => Hydrogen peroxide + H+ + Iminoaspartate  (cytosol)
   Genes: ABAYE0935

12. Nicotinamidase, EC 3.5.1.19
   H2O + Nicotinamide => Nicotinate + Ammonium  (cytosol)
   Genes: ABAYE0059

13. NAD kinase, EC 2.7.1.23
   ATP C10H12N5O13P3 + NAD+ => ADP C10H12N5O10P2 + H+ + NADP+  (cytosol)
   Genes: ABAYE1199

14. NAD(P) transhydrogenase, EC 1.6.1.1
   2 H+ [extracellular space] + NADH [cytosol] + NADP+ [cytosol] => 2 H+ [cytosol] + NAD+ [cytosol] + NADPH [cytosol]
   Genes: ABAYE1147

15. NAD diphosphatase, EC 3.6.1.22, 3.6.1.9
   H2O + NAD+ => AMP C10H12N5O7P + 2 H+ + NMN C11H14N2O8P  (cytosol)
   Genes: ABAYE2666

16. Nicotinamide ribonucleotide phosphohydrolase, EC 3.1.3.-, 3.1.3.5
   H2O + NMN C11H14N2O8P => Phosphate + N Ribosylnicotinamide C11H15N2O5  (cytosol)
   Genes: ABAYE1047 or ABAYE1886

17. Nicotinamide-nucleotide adenylyltransferase, EC 2.7.7.1, 2.7.7.18
   ATP C10H12N5O13P3 + H+ + NMN C11H14N2O8P => NAD+ + Diphosphate  (cytosol)
   Genes: ABAYE0916 or ABAYE0916

18. THD1
   NADH + NADP+ => H+ + NAD+ + NADPH  (cytosol)
   Genes: ABAYE3191 and ABAYE3192 and ABAYE3193 Closed in the default model.

Genes: ABAYE0935, ABAYE3104, ABAYE3823, ABAYE1047, ABAYE1886, ABAYE0102, ABAYE0916, ABAYE2955, ABAYE0059, ABAYE1199, ABAYE1147, ABAYE2838, ABAYE2666, ABAYE3191, ABAYE3192, ABAYE3193

Subsystem: Nicotinate and nicotinamide metabolism